Reactions with no subsystem in Renibacterium salmoninarum (strain ATCC 33209 / DSM 20767 / JCM 11484 / NBRC 15589 / NCIMB 2235) (part 3 of 6)
Subsystem of Path2Models BMID000000142039, a genome-scale metabolic model of Renibacterium salmoninarum (strain ATCC 33209 / DSM 20767 / JCM 11484 / NBRC 15589 / NCIMB 2235). It holds 822 reactions and 622 genes.

reaction | equation | compartment | EC | gene rule | PMID
MNXR64024_i | H(+) + a cis,cis-delta5,23-3-oxo-C42:2-[acp] + NADPH <-> a cis,cis-delta5,23-3-hydroxyC42:2-[acp] + NADP(+) | intracellular | 1.1.1.100 | MetaCyc_GHX1_85_MONOMER or MetaCyc_GHX1_709_MONOMER or MetaCyc_GHX1_710_MONOMER or MetaCyc_GHX1_715_MONOMER or MetaCyc_GHX1_1806_MONOMER or MetaCyc_GHX1_1807_MONOMER or MetaCyc_GHX1_2071_MONOMER or MetaCyc_GHX1_2098_MONOMER or MetaCyc_GHX1_2130_MONOMER or MetaCyc_GHX1_3060_MONOMER or MetaCyc_GHX1_3061_MONOMER | -
MNXR24442_i | NADPH + a 3-oxo-behenoyl-[acp] <-> NADP(+) + a (R)-3-hydroxybehenoyl-[acp] | intracellular | 1.1.1.100 | MetaCyc_GHX1_85_MONOMER or MetaCyc_GHX1_709_MONOMER or MetaCyc_GHX1_710_MONOMER or MetaCyc_GHX1_715_MONOMER or MetaCyc_GHX1_1806_MONOMER or MetaCyc_GHX1_1807_MONOMER or MetaCyc_GHX1_2071_MONOMER or MetaCyc_GHX1_2098_MONOMER or MetaCyc_GHX1_2130_MONOMER or MetaCyc_GHX1_3060_MONOMER or MetaCyc_GHX1_3061_MONOMER | -
MNXR19616_i | H(+) + NADPH + a 3-oxoacyl-[acp] <-> NADP(+) + a (3R)-3-hydroxyacyl-[acyl-carrier protein] | intracellular | 1.1.1.100 | MetaCyc_GHX1_85_MONOMER or MetaCyc_GHX1_709_MONOMER or MetaCyc_GHX1_710_MONOMER or MetaCyc_GHX1_715_MONOMER or MetaCyc_GHX1_1806_MONOMER or MetaCyc_GHX1_1807_MONOMER or MetaCyc_GHX1_2071_MONOMER or MetaCyc_GHX1_2098_MONOMER or MetaCyc_GHX1_2130_MONOMER or MetaCyc_GHX1_3060_MONOMER or MetaCyc_GHX1_3061_MONOMER | -
MNXR19611_i | H2O + a trans-2-enoyl-[acyl-carrier protein] <-> a (3R)-3-hydroxyacyl-[acyl-carrier protein] | intracellular | 4.2.1.59 | - | -
MNXR21510_i | H(+) + a 3-oxo-pimelyl-[acp] methyl ester + NADPH <-> a 3R-hydroxypimelyl-[acp] methyl ester + NADP(+) | intracellular | 1.1.1.100 | - | -
MNXR21511_i | a 3R-hydroxypimelyl-[acp] methyl ester <-> an enoylpimelyl-[acp] methyl ester + H2O | intracellular | 4.2.1.59 | - | -
MNXR64040_i | H(+) + a cis,cis-delta7,19-3-oxo-C38:2-[acp] + NADPH <-> a cis,cis-delta7,19-3-hydroxyC38:2-[acp] + NADP(+) | intracellular | 1.1.1.100 | MetaCyc_GHX1_85_MONOMER or MetaCyc_GHX1_709_MONOMER or MetaCyc_GHX1_710_MONOMER or MetaCyc_GHX1_715_MONOMER or MetaCyc_GHX1_1806_MONOMER or MetaCyc_GHX1_1807_MONOMER or MetaCyc_GHX1_2071_MONOMER or MetaCyc_GHX1_2098_MONOMER or MetaCyc_GHX1_2130_MONOMER or MetaCyc_GHX1_3060_MONOMER or MetaCyc_GHX1_3061_MONOMER | -
MNXR64074_i | H(+) + a cis,cis-delta21,39-3-oxo-C58:2-[acp] + NADPH <-> a cis,cis-delta21,39-3-hydroxyC58:2-[acp] + NADP(+) | intracellular | 1.1.1.100 | MetaCyc_GHX1_85_MONOMER or MetaCyc_GHX1_709_MONOMER or MetaCyc_GHX1_710_MONOMER or MetaCyc_GHX1_715_MONOMER or MetaCyc_GHX1_1806_MONOMER or MetaCyc_GHX1_1807_MONOMER or MetaCyc_GHX1_2071_MONOMER or MetaCyc_GHX1_2098_MONOMER or MetaCyc_GHX1_2130_MONOMER or MetaCyc_GHX1_3060_MONOMER or MetaCyc_GHX1_3061_MONOMER | -
MNXR64085_i | H(+) + a cis,cis-delta11,29-3-oxo-C48:2-[acp] + NADPH <-> a cis,cis-delta11,29-3-hydroxy C48:2-[acp] + NADP(+) | intracellular | 1.1.1.100 | MetaCyc_GHX1_85_MONOMER or MetaCyc_GHX1_709_MONOMER or MetaCyc_GHX1_710_MONOMER or MetaCyc_GHX1_715_MONOMER or MetaCyc_GHX1_1806_MONOMER or MetaCyc_GHX1_1807_MONOMER or MetaCyc_GHX1_2071_MONOMER or MetaCyc_GHX1_2098_MONOMER or MetaCyc_GHX1_2130_MONOMER or MetaCyc_GHX1_3060_MONOMER or MetaCyc_GHX1_3061_MONOMER | -
MNXR64091_i | H(+) + a cis,cis-delta19,31-3-oxo-C50:2-[acp] + NADPH <-> a cis,cis-delta19,31-3-hydroxyC50:2-[acp] + NADP(+) | intracellular | 1.1.1.100 | MetaCyc_GHX1_85_MONOMER or MetaCyc_GHX1_709_MONOMER or MetaCyc_GHX1_710_MONOMER or MetaCyc_GHX1_715_MONOMER or MetaCyc_GHX1_1806_MONOMER or MetaCyc_GHX1_1807_MONOMER or MetaCyc_GHX1_2071_MONOMER or MetaCyc_GHX1_2098_MONOMER or MetaCyc_GHX1_2130_MONOMER or MetaCyc_GHX1_3060_MONOMER or MetaCyc_GHX1_3061_MONOMER | -
MNXR20965_i | H(+) + a 3-oxo-cis-Δ7-tetradecenoyl-[acp] + NADPH <-> a 3R-hydroxy cis Δ7-tetradecenoyl-[acp] + NADP(+) | intracellular | 1.1.1.100 | MetaCyc_GHX1_85_MONOMER or MetaCyc_GHX1_709_MONOMER or MetaCyc_GHX1_710_MONOMER or MetaCyc_GHX1_715_MONOMER or MetaCyc_GHX1_1806_MONOMER or MetaCyc_GHX1_1807_MONOMER or MetaCyc_GHX1_2071_MONOMER or MetaCyc_GHX1_2098_MONOMER or MetaCyc_GHX1_2130_MONOMER or MetaCyc_GHX1_3060_MONOMER or MetaCyc_GHX1_3061_MONOMER | -
MNXR20966_i | a 3R-hydroxy cis Δ7-tetradecenoyl-[acp] <-> a trans-Δ3-cis-Δ7-tetradecenoyl-[acp] + H2O | intracellular | 4.2.1.59 | - | -
MNXR20967_i | H(+) + a trans-Δ3-cis-Δ7-tetradecenoyl-[acp] + NADPH <-> a cis-Δ7-tetradecenoyl-[acp] + NADP(+) | intracellular | 1.3.1.10 | - | -
MNXR37316_i | a 3-oxo-cis-Δ9-hexadecenoyl-[acp] + CO(2) + holo-[acyl-carrier protein] <-> a cis-Δ7-tetradecenoyl-[acp] + a malonyl-[acp] | intracellular | 2.3.1.41 | MetaCyc_GHX1_82_MONOMER or MetaCyc_GHX1_83_MONOMER or MetaCyc_GHX1_1099_MONOMER or MetaCyc_GHX1_1101_MONOMER or MetaCyc_GHX1_1426_MONOMER or MetaCyc_GHX1_3093_MONOMER or MetaCyc_GHX1_3094_MONOMER or MetaCyc_GHX1_3095_MONOMER or MetaCyc_GHX1_3096_MONOMER or MetaCyc_GHX1_3283_MONOMER or MetaCyc_GHX1_3311_MONOMER or MetaCyc_GHX1_3312_MONOMER | -
MNXR64018_i | a cis-delta19-C38:1-[acp] + a malonyl-[acp] <-> a cis-delta21-3-oxo-C40:1-[acp] + CO(2) + holo-[acyl-carrier protein] | intracellular | 2.3.1.41 | MetaCyc_GHX1_82_MONOMER or MetaCyc_GHX1_83_MONOMER or MetaCyc_GHX1_1099_MONOMER or MetaCyc_GHX1_1101_MONOMER or MetaCyc_GHX1_1426_MONOMER or MetaCyc_GHX1_3093_MONOMER or MetaCyc_GHX1_3094_MONOMER or MetaCyc_GHX1_3095_MONOMER or MetaCyc_GHX1_3096_MONOMER or MetaCyc_GHX1_3283_MONOMER or MetaCyc_GHX1_3311_MONOMER or MetaCyc_GHX1_3312_MONOMER | -
MNXR64043_i | H(+) + a cis-delta21-3-oxo-C40:1-[acp] + NADPH <-> a cis-delta21-3-hydroxyC40:1-[acp] + NADP(+) | intracellular | 1.1.1.100 | - | -
MNXR23892_i | H(+) + a 3-oxo-cis-vaccenoyl-[acp] + NADPH <-> a (R)-3-hydroxy-cis-vaccenoyl-[acp] + NADP(+) | intracellular | 1.1.1.100 | - | -
MNXR23893_i | a (R)-3-hydroxy-cis-vaccenoyl-[acp] <-> a cis-vaccen-2-enoyl-[acp] + H2O | intracellular | 4.2.1.59 | - | -
MNXR23894_i | H(+) + a cis-vaccen-2-enoyl-[acp] + NADPH <-> a cis-vaccenoyl-[acp] + NADP(+) | intracellular | - | - | -
MNXR37890_i | H(+) + cis-vaccenate + holo-[acyl-carrier protein] <-> a cis-vaccenoyl-[acp] + H2O | intracellular | 3.1.2.14 | - | -
MNXR64031_i | H(+) + a cis,cis-delta13,25-3-oxo-C44:2-[acp] + NADPH <-> a cis,cis-delta13,25-3-hydroxyC44:2-[acp] + NADP(+) | intracellular | 1.1.1.100 | MetaCyc_GHX1_85_MONOMER or MetaCyc_GHX1_709_MONOMER or MetaCyc_GHX1_710_MONOMER or MetaCyc_GHX1_715_MONOMER or MetaCyc_GHX1_1806_MONOMER or MetaCyc_GHX1_1807_MONOMER or MetaCyc_GHX1_2071_MONOMER or MetaCyc_GHX1_2098_MONOMER or MetaCyc_GHX1_2130_MONOMER or MetaCyc_GHX1_3060_MONOMER or MetaCyc_GHX1_3061_MONOMER | -
MNXR64012_i | H(+) + a cis-delta19-3-oxo-C38:1-[acp] + NADPH <-> a cis-delta19-3-hydroxyC38:1-[acp] + NADP(+) | intracellular | 1.1.1.100 | - | -
MNXR24381_i | a (1'-hydroxy-3',5'-dioxo-2'-(3''-oxobutanoyl)cyclohexyl)-3,5-dioxohexanethioate-[PKS-acp] + NADPH <-> a (1',5'-dihydroxy-3'-oxo-2'-(3''-oxobutanoyl)cyclohexyl)-3,5-dioxohexanethioate-[PKS-acp] + NADP(+) | intracellular | 1.3.1.- | MetaCyc_GHX1_513_MONOMER or MetaCyc_GHX1_1881_MONOMER | -
MNXR24382_i | a (1',5'-dihydroxy-3'-oxo-2'-(3''-oxobutanoyl)cyclohexyl)-3,5-dioxohexanethioate-[PKS-acp] <-> a (3'-hydroxy-2'-(3''-oxobutanoyl)phenyl)-3,5-dioxohexanethioate-[PKS-acp] + 2 H2O | intracellular | 4.2.1.- | - | -
MNXR24383_i | H2O + a polyketide synthase containing an [acp] domain + 4-(3'-acetyl-5'-hydroxy-4'-oxo-1',4'-dihydronapthalen-2'-yl)-3-oxobutanoate <-> a (3'-hydroxy-2'-(3''-oxobutanoyl)phenyl)-3,5-dioxohexanethioate-[PKS-acp] | intracellular | 4.-.-.- | - | -
MNXR23882_i | H(+) + NADPH + a 3-oxo-palmitoyl-[acp] <-> an (R)-3-hydroxypalmitoyl-[acp] + NADP(+) | intracellular | 1.1.1.100 | - | -
MNXR20008_i | H2O + a trans hexadecenoyl-[acp] <-> an (R)-3-hydroxypalmitoyl-[acp] | intracellular | 4.2.1.59 | - | -
MNXR64021_i | H(+) + a cis-delta11-3-oxo-C30:1-[acp] + NADPH <-> a cis-delta11-3-hydroxyC30:1-[acp] + NADP(+) | intracellular | 1.1.1.100 | - | -
MNXR64035_i | H(+) + a cis-delta9-3-oxo-C28:1-[acp] + NADPH <-> a cis-delta9-3-hydroxyC28:1-[acp] + NADP(+) | intracellular | 1.1.1.100 | - | -
MNXR64079_i | H(+) + a cis,cis-delta17,29-3-oxo-C48:2-[acp] + NADPH <-> a cis,cis-delta17,29-3-hydroxyC48:2-[acp] + NADP(+) | intracellular | 1.1.1.100 | MetaCyc_GHX1_85_MONOMER or MetaCyc_GHX1_709_MONOMER or MetaCyc_GHX1_710_MONOMER or MetaCyc_GHX1_715_MONOMER or MetaCyc_GHX1_1806_MONOMER or MetaCyc_GHX1_1807_MONOMER or MetaCyc_GHX1_2071_MONOMER or MetaCyc_GHX1_2098_MONOMER or MetaCyc_GHX1_2130_MONOMER or MetaCyc_GHX1_3060_MONOMER or MetaCyc_GHX1_3061_MONOMER | -
MNXR21506_i | H(+) + a 3-oxo-glutaryl-[acp] methyl ester + NADPH <-> a 3R-hydroxyglutaryl-[acp] methyl ester + NADP(+) | intracellular | 1.1.1.100 | - | -
MNXR21507_i | a 3R-hydroxyglutaryl-[acp] methyl ester <-> an enoylglutaryl-[acp] methyl ester + H2O | intracellular | 4.2.1.59 | - | -
MNXR23888_i | H(+) + a 3-oxo-petroslinoyl-[acp] + NADPH <-> a (R)-3-hydroxypetroselinoyl-[acp] + NADP(+) | intracellular | 1.1.1.100 | - | -
MNXR64039_i | H(+) + a cis-delta13-3-oxo-C32:1-[acp] + NADPH <-> a cis-delta13-3-hydroxyC32:1-[acp] + NADP(+) | intracellular | 1.1.1.100 | - | -
MNXR64051_i | H(+) + a cis-delta15-3-oxo-C34:1-[acp] + NADPH <-> a cis-delta15-3-hydroxyC34:1-[acp] + NADP(+) | intracellular | 1.1.1.100 | - | -
MNXR64059_i | H(+) + a cis,cis-delta19,37-3-oxo-C56:2-[acp] + NADPH <-> a cis,cis-delta19,37-3-hydroxy-C56:2-[acp] + NADP(+) | intracellular | 1.1.1.100 | MetaCyc_GHX1_85_MONOMER or MetaCyc_GHX1_709_MONOMER or MetaCyc_GHX1_710_MONOMER or MetaCyc_GHX1_715_MONOMER or MetaCyc_GHX1_1806_MONOMER or MetaCyc_GHX1_1807_MONOMER or MetaCyc_GHX1_2071_MONOMER or MetaCyc_GHX1_2098_MONOMER or MetaCyc_GHX1_2130_MONOMER or MetaCyc_GHX1_3060_MONOMER or MetaCyc_GHX1_3061_MONOMER | -
MNXR64065_i | H(+) + a cis,cis-delta15,27-3-oxo-C46:2-[acp] + NADPH <-> a cis,cis-delta15,27-3-hydroxyC46:2-[acp] + NADP(+) | intracellular | 1.1.1.100 | MetaCyc_GHX1_85_MONOMER or MetaCyc_GHX1_709_MONOMER or MetaCyc_GHX1_710_MONOMER or MetaCyc_GHX1_715_MONOMER or MetaCyc_GHX1_1806_MONOMER or MetaCyc_GHX1_1807_MONOMER or MetaCyc_GHX1_2071_MONOMER or MetaCyc_GHX1_2098_MONOMER or MetaCyc_GHX1_2130_MONOMER or MetaCyc_GHX1_3060_MONOMER or MetaCyc_GHX1_3061_MONOMER | -
MNXR64073_i | H(+) + a cis,cis-delta9,27-3-oxo-C46:2-[acp] + NADPH <-> a cis,cis-delta9,27-3-hydroxyC46:2-[acp] + NADP(+) | intracellular | 1.1.1.100 | MetaCyc_GHX1_85_MONOMER or MetaCyc_GHX1_709_MONOMER or MetaCyc_GHX1_710_MONOMER or MetaCyc_GHX1_715_MONOMER or MetaCyc_GHX1_1806_MONOMER or MetaCyc_GHX1_1807_MONOMER or MetaCyc_GHX1_2071_MONOMER or MetaCyc_GHX1_2098_MONOMER or MetaCyc_GHX1_2130_MONOMER or MetaCyc_GHX1_3060_MONOMER or MetaCyc_GHX1_3061_MONOMER | -
MNXR64052_i | H(+) + a cis-delta7-3-oxo-C26:1-[acp] + NADPH <-> a cis-delta7-3-hydroxyC26:1-[acp] + NADP(+) | intracellular | 1.1.1.100 | - | -
MNXR23878_i | H(+) + NADPH + a 3-oxo-myristoyl-[acp] <-> NADP(+) + an (3R)-3-hydroxymyristoyl-[acp] | intracellular | 1.1.1.100 | - | -
MNXR23879_i | H2O + a trans tetradec-2-enoyl-[acp] <-> an (3R)-3-hydroxymyristoyl-[acp] | intracellular | 4.2.1.59 | - | -
MNXR24130_i | H(+) + a 3-oxo-cis-Δ5-dodecenoyl-[acp] + NADPH <-> a 3R-hydroxy cis Δ5-dodecenoyl-[acp] + NADP(+) | intracellular | 1.1.1.100 | MetaCyc_GHX1_85_MONOMER or MetaCyc_GHX1_709_MONOMER or MetaCyc_GHX1_710_MONOMER or MetaCyc_GHX1_715_MONOMER or MetaCyc_GHX1_1806_MONOMER or MetaCyc_GHX1_1807_MONOMER or MetaCyc_GHX1_2071_MONOMER or MetaCyc_GHX1_2098_MONOMER or MetaCyc_GHX1_2130_MONOMER or MetaCyc_GHX1_3060_MONOMER or MetaCyc_GHX1_3061_MONOMER | -
MNXR24131_i | a trans-Δ3-cis-Δ5-dodecenoyl-[acp] + H2O <-> a 3R-hydroxy cis Δ5-dodecenoyl-[acp] | intracellular | 4.2.1.59 | - | -
MNXR64011_i | H(+) + a cis,cis-delta13,31-3-oxo-C50:2-[acp] + NADPH <-> a cis,cis-delta13,31-3-hydroxy C50:2-[acp] + NADP(+) | intracellular | 1.1.1.100 | MetaCyc_GHX1_85_MONOMER or MetaCyc_GHX1_709_MONOMER or MetaCyc_GHX1_710_MONOMER or MetaCyc_GHX1_715_MONOMER or MetaCyc_GHX1_1806_MONOMER or MetaCyc_GHX1_1807_MONOMER or MetaCyc_GHX1_2071_MONOMER or MetaCyc_GHX1_2098_MONOMER or MetaCyc_GHX1_2130_MONOMER or MetaCyc_GHX1_3060_MONOMER or MetaCyc_GHX1_3061_MONOMER | -
MNXR23868_i | H(+) + NADPH + a 3-oxo-octanoyl-[acp] <-> a (R)-3-hydroxyoctanoyl-[acp] + NADP(+) | intracellular | 1.1.1.100 | - | -
MNXR20007_i | H2O + a trans oct-2-enoyl-[acp] <-> a (R)-3-hydroxyoctanoyl-[acp] | intracellular | 4.2.1.59 | - | -
MNXR64037_i | H(+) + a cis,cis-delta9,21-3-oxo-C40:2-[acp] + NADPH <-> a cis,cis-delta9,21-3-hydroxyC40:2-[acp] + NADP(+) | intracellular | 1.1.1.100 | MetaCyc_GHX1_85_MONOMER or MetaCyc_GHX1_709_MONOMER or MetaCyc_GHX1_710_MONOMER or MetaCyc_GHX1_715_MONOMER or MetaCyc_GHX1_1806_MONOMER or MetaCyc_GHX1_1807_MONOMER or MetaCyc_GHX1_2071_MONOMER or MetaCyc_GHX1_2098_MONOMER or MetaCyc_GHX1_2130_MONOMER or MetaCyc_GHX1_3060_MONOMER or MetaCyc_GHX1_3061_MONOMER | -
MNXR64025_i | H(+) + a cis,cis-delta17,35-3-oxo-C54:2-[acp] + NADPH <-> a cis,cis-delta17,35-3-hydroxyC54:2-[acp] + NADP(+) | intracellular | 1.1.1.100 | MetaCyc_GHX1_85_MONOMER or MetaCyc_GHX1_709_MONOMER or MetaCyc_GHX1_710_MONOMER or MetaCyc_GHX1_715_MONOMER or MetaCyc_GHX1_1806_MONOMER or MetaCyc_GHX1_1807_MONOMER or MetaCyc_GHX1_2071_MONOMER or MetaCyc_GHX1_2098_MONOMER or MetaCyc_GHX1_2130_MONOMER or MetaCyc_GHX1_3060_MONOMER or MetaCyc_GHX1_3061_MONOMER | -
MNXR64058_i | H(+) + a cis,cis-delta5,17-3-oxo-C36:2-[acp] + NADPH <-> a cis,cis-delta5,17-3-hydroxyC36:2[acp] + NADP(+) | intracellular | 1.1.1.100 | MetaCyc_GHX1_85_MONOMER or MetaCyc_GHX1_709_MONOMER or MetaCyc_GHX1_710_MONOMER or MetaCyc_GHX1_715_MONOMER or MetaCyc_GHX1_1806_MONOMER or MetaCyc_GHX1_1807_MONOMER or MetaCyc_GHX1_2071_MONOMER or MetaCyc_GHX1_2098_MONOMER or MetaCyc_GHX1_2130_MONOMER or MetaCyc_GHX1_3060_MONOMER or MetaCyc_GHX1_3061_MONOMER | -
MNXR22990_i | H(+) + NADPH + a trans-2,trans-4-dienoyl-CoA <-> a trans-2-enoyl-CoA + NADP(+) | intracellular | 1.3.1.34 | MetaCyc_GHX1_2557_MONOMER or MetaCyc_GHX1_2558_MONOMER or MetaCyc_GHX1_2559_MONOMER | -
MNXR22911_i | H2O + a trans-2-enoyl-CoA <-> a (3R)-3-hydroxyacyl-CoA | intracellular | 4.2.1.119 | MetaCyc_GHX1_2382_MONOMER | -
MNXR22956_i | a cis-2-enoyl-CoA + H2O <-> a (3R)-3-hydroxyacyl-CoA | intracellular | 4.2.1.17 | MetaCyc_GHX1_2382_MONOMER or MetaCyc_GHX1_181_MONOMER or MetaCyc_GHX1_1848_MONOMER or MetaCyc_GHX1_2657_MONOMER | -
MNXR20332_i | a cis-3-enoyl-CoA <-> a trans-2-enoyl-CoA | intracellular | 5.3.3.8 | MetaCyc_GHX1_3440_MONOMER | -
MNXR20070_i | dioxygen + acyl-CoA <-> hydrogen peroxide + a trans-2-enoyl-CoA | intracellular | 1.3.3.6 | MetaCyc_GHX1_2074_MONOMER | -
MNXR62267_i | dioxygen + a 2,3,4-saturated fatty acyl CoA <-> hydrogen peroxide + a trans-2-enoyl-CoA | intracellular | 1.3.3.6 | - | -
MNXR22202_i | NADPH + a trans-2,trans-4-dienoyl-CoA <-> NADP(+) + a trans-3-enoyl-CoA | intracellular | 1.3.1.34 | MetaCyc_GHX1_2557_MONOMER or MetaCyc_GHX1_2558_MONOMER or MetaCyc_GHX1_2559_MONOMER | -
MNXR22954_i | H(+) + NADP(+) + a trans-3-enoyl-CoA <-> a 2-trans-4-cis-dienoyl-CoA + NADPH | intracellular | 1.3.1.34 | MetaCyc_GHX1_2557_MONOMER or MetaCyc_GHX1_2558_MONOMER or MetaCyc_GHX1_2559_MONOMER | -
MNXR64075_i | H(+) + a cis,cis-delta11,23-3-oxo-C42:2-[acp] + NADPH <-> a cis,cis-delta11,23-3-hydroxyC42:2-[acp] + NADP(+) | intracellular | 1.1.1.100 | MetaCyc_GHX1_85_MONOMER or MetaCyc_GHX1_709_MONOMER or MetaCyc_GHX1_710_MONOMER or MetaCyc_GHX1_715_MONOMER or MetaCyc_GHX1_1806_MONOMER or MetaCyc_GHX1_1807_MONOMER or MetaCyc_GHX1_2071_MONOMER or MetaCyc_GHX1_2098_MONOMER or MetaCyc_GHX1_2130_MONOMER or MetaCyc_GHX1_3060_MONOMER or MetaCyc_GHX1_3061_MONOMER | -
MNXR20300_i | H(+) + trans-Δ2, cis-Δ4-decadienoyl-CoA + NADPH <-> NADP(+) + trans-dec-2-enoyl-CoA | intracellular | 1.3.1.34 | MetaCyc_GHX1_2557_MONOMER or MetaCyc_GHX1_2558_MONOMER or MetaCyc_GHX1_2559_MONOMER | -
NADPH2:quinone oxidoreductase | a quinone + NADPH <-> NADP(+) + semiquinone | intracellular | 1.6.5.5 | MetaCyc_GHX1_621_MONOMER or MetaCyc_GHX1_773_MONOMER or MetaCyc_GHX1_774_MONOMER or MetaCyc_GHX1_1834_MONOMER or MetaCyc_GHX1_2555_MONOMER or MetaCyc_GHX1_3036_MONOMER | -
Hg:NADP+ oxidoreductase | H(+) + mercury(0) + NADP(+) <-> Hg(2+) + NADPH | intracellular | 1.16.1.1 | MetaCyc_GHX1_39_MONOMER | -
MNXR3146_i | H(+) + (S)-2-hydroxy-2-ethyl-3-oxobutanoate + NADPH <-> (2R,3R)-2,3-dihydroxy-3-methylpentanoate + NADP(+) | intracellular | 1.1.1.86 | MetaCyc_GHX1_1045_MONOMER | -
primary_alcohol:NADP+ oxidoreductase | H(+) + aldehyde + NADPH <-> NADP(+) + a primary alcohol | intracellular | 1.1.1.2, 1.1.1.71 | MetaCyc_GHX1_820_MONOMER or MetaCyc_GHX1_1408_MONOMER | -
phosphate-monoester phosphohydrolase | a primary alcohol + phosphate <-> phosphate monoester (0) + H2O | intracellular | 3.1.3.1, 3.1.3.2 | MetaCyc_GHX1_618_MONOMER or MetaCyc_GHX1_619_MONOMER or MetaCyc_GHX1_223_MONOMER | -
MNXR61450_i | [protein]-disulfide + H2O + a primary alcohol <-> alkyl hydroperoxide + 2 peptidyl-cysteine | intracellular | 1.11.1.15 | MetaCyc_GHX1_1034_MONOMER or MetaCyc_GHX1_2092_MONOMER | -
MNXR63926_i | thioredoxin + alkyl hydroperoxide <-> thioredoxin disulfide + H2O + a primary alcohol | intracellular | 1.11.1.15 | MetaCyc_GHX1_1034_MONOMER or MetaCyc_GHX1_2092_MONOMER | -
alpha-L-fucoside fucohydrolase | H2O + alpha-L-fucoside <-> L-fucose + a primary alcohol | intracellular | 3.2.1.51 | MetaCyc_GHX1_3364_MONOMER or MetaCyc_GHX1_3365_MONOMER or MetaCyc_GHX1_3366_MONOMER or MetaCyc_GHX1_121_MONOMER | -
MNXR61891_i | acceptor beta-D-glucuronoside + H2O <-> a primary alcohol + D-glucuronate | intracellular | 3.2.1.31 | - | -
Glycerophosphodiester glycerophosphohydrolase | H2O + glycerol 1-phosphodiester <-> H(+) + sn-glycerol 3-phosphate(2-) + a primary alcohol | intracellular | 3.1.4.46 | MetaCyc_GHX1_89_MONOMER or MetaCyc_GHX1_3125_MONOMER or MetaCyc_GHX1_3126_MONOMER or MetaCyc_GHX1_3127_MONOMER | -
MNXR37387_i | a primary alcohol + 2 an oxidized cytochrome c550 <-> aldehyde + 2 a reduced cytochrome c550 | intracellular | 1.1.2.8 | MetaCyc_GHX1_820_MONOMER | -
alcohol:azurin oxidoreductase | a primary alcohol + an oxidized azurin <-> aldehyde + a reduced azurin | intracellular | 1.1.9.1 | MetaCyc_GHX1_820_MONOMER | -
MNXR37386_i | 2 an oxidized cytochrome cL + a primary alcohol <-> 2 a reduced cytochrome cL + aldehyde | intracellular | 1.1.2.7 | MetaCyc_GHX1_820_MONOMER | -
MNXR55516_i | Ubiquinone-8 + sn-glycerol 3-phosphate(2-) <-> ubiquinol-8 + glycerone phosphate | intracellular | 1.1.5.3, 1.1.99.5 | MetaCyc_GHX1_1761_MONOMER or MetaCyc_GHX1_1762_MONOMER or MetaCyc_GHX1_1763_MONOMER or MetaCyc_GHX1_1950_MONOMER | -
MNXR49865_i | glycerone phosphate + an electron-transfer-related quinol <-> an electron-transfer-related quinone + sn-glycerol 3-phosphate(2-) | intracellular | 1.1.5.3 | MetaCyc_GHX1_1761_MONOMER or MetaCyc_GHX1_1762_MONOMER or MetaCyc_GHX1_1763_MONOMER or MetaCyc_GHX1_1950_MONOMER | -
MNXR63856_i | sn-glycerol 1-phosphate(2-) + a diacylglycerol prolipoprotein <-> a prolipoprotein + sn-glycerol 3-phosphate(2-) | intracellular | - | MetaCyc_GHX1_2331_MONOMER | -
MNXR61799_i | a prolipoprotein + H2O <-> a cleaved lipoprotein signal peptide + lipoprotein | intracellular | 3.4.23.36 | MetaCyc_GHX1_2485_MONOMER | -
Phosphoenolpyruvate:glycerone phosphotransferase | pyruvate + glycerone phosphate <-> glycerone + phosphoenolpyruvate | intracellular | 2.7.1.121 | MetaCyc_GHX1_1783_MONOMER | -
MNXR62608_i | CO(2) + phosphoenolpyruvate + IDP <-> ITP(3-) + oxaloacetate | intracellular | 4.1.1.32 | MetaCyc_GHX1_29_MONOMER | -
MNXR37177_i | a quinone + (S)-malate <-> a quinol + oxaloacetate | intracellular | 1.1.5.4 | MetaCyc_GHX1_1912_MONOMER | -
NADPH:quinone oxidoreductase | H(+) + a quinone + NADPH <-> a quinol + NADP(+) | intracellular | 1.6.5.10, 1.6.5.2 | MetaCyc_GHX1_621_MONOMER or MetaCyc_GHX1_773_MONOMER or MetaCyc_GHX1_774_MONOMER | -
RXN-14023 | glycolaldehyde + H(+) + NADPH <-> ethylene glycol + NADP(+) | intracellular | - | MetaCyc_GHX1_1408_MONOMER | -
MNXR62701_i | H(+) + NADPH + selenodiglutathione(2-) <-> H(+) + NADP(+) + glutathione + glutathioselenol(1-) | intracellular | - | - | -
MNXR62674_i | 3 H(+) + selenous acid + AMP + glutathione disulfide(2-) <-> 2 H(+) + adenosine 5'-phosphoselenate + 2 glutathione | intracellular | 1.8.4.9 | - | -
MNXR20655_i | 2 glutathione + an oxidized glutaredoxin <-> glutathione disulfide(2-) + a reduced glutaredoxin | intracellular | 1.8.4.- | - | -
MNXR18770_i | H(+) + NADPH + 4-(3'-acetyl-5'-hydroxy-4'-oxo-1',4'-dihydronapthalen-2'-yl)-3-oxobutanoate <-> NADP(+) + (S)-4-(3'-acetyl-5'-hydroxy-4'-oxo-1',4'-dihydronapthalen-2'-yl)-3-hydroxybutanoate | intracellular | 1.1.1.- | - | -
Ferredoxin:NADP+ oxidoreductase | H(+) + 2 reduced ferredoxin + NADP(+) <-> 2 oxidized ferredoxin + NADPH | intracellular | 1.18.1.2 | MetaCyc_GHX1_2607_MONOMER or MetaCyc_GHX1_3159_MONOMER | -
MNXR62453_i | CoA + oxidized ferredoxin + 5-chloro-4-hydroxy-2-oxopentanoate <-> 4-chloro-3-hydroxybutyryl-CoA + CO(2) + reduced ferredoxin | intracellular | 4.1.1.- | - | -
MNXR21671_i | 4-chloro-3-hydroxybutyryl-CoA <-> 4-chloro-crotonyl-CoA + H2O | intracellular | 4.2.1.- | - | -
2-Aryl-2-methylmalonate carboxy-lyase | 2-aryl-2-methylmalonic acid <-> CO(2) + 2-arylpropionate | intracellular | 4.1.1.76 | MetaCyc_GHX1_1838_MONOMER | -
MNXR63796_i | H(+) + a dodecanoyl-[acp] + malonyl-CoA <-> CoA + CO(2) + a 3-oxo-myristoyl-[acp] | intracellular | 2.3.1.41 | MetaCyc_GHX1_82_MONOMER or MetaCyc_GHX1_83_MONOMER or MetaCyc_GHX1_1099_MONOMER or MetaCyc_GHX1_1101_MONOMER or MetaCyc_GHX1_1426_MONOMER or MetaCyc_GHX1_3093_MONOMER or MetaCyc_GHX1_3094_MONOMER or MetaCyc_GHX1_3095_MONOMER or MetaCyc_GHX1_3096_MONOMER or MetaCyc_GHX1_3283_MONOMER or MetaCyc_GHX1_3311_MONOMER or MetaCyc_GHX1_3312_MONOMER | -
MNXR57132_i | H(+) + CO(2) + reduced ferredoxin <-> oxidized ferredoxin + H2O + carbon monoxide | intracellular | 1.2.7.4 | - | -
MNXR61977_i | 2 H(+) + 3 AH2 + heme b + 3 dioxygen <-> Fe(2+) + 3 H2O + biliverdin(2-) + carbon monoxide + 3 an oxidized electron acceptor | intracellular | 1.14.99.3 | MetaCyc_GHX1_2547_MONOMER | -
MNXR62255_i | 2 H(+) + ascorbate + an oxidized electron acceptor <-> AH2 + Ascorbate radical | intracellular | - | - | -
MNXR63289_i | H(+) + 2-acetyllactate + an oxidized electron acceptor <-> CO(2) + butane-2,3-dione + AH2 | intracellular | - | - | -
MNXR57578_i | 2 H(+) + 2-iminoacetate + 5'-deoxyadenosine + L-methionine zwitterion + 4-methylphenol + an oxidized electron acceptor <-> S-adenosyl-L-methionine + AH2 + L-tyrosine zwitterion | intracellular | 4.1.99.19 | - | -
MNXR63994_i | AH2 + (S)-DNPA <-> 5-Deoxodihydrokalafungin + an oxidized electron acceptor | intracellular | - | - | -
MNXR63485_i | AH2 + poly(sulfide) macromolecule <-> poly(sulfide) macromolecule + hydrogen sulfide + an oxidized electron acceptor | intracellular | 1.97.1.3 | MetaCyc_GHX1_1012_MONOMER | -
MNXR37787_i | H(+) + poly(sulfide) macromolecule <-> elemental sulfur + hydrogen sulfide | intracellular | - | - | -
MNXR63457_i | 2 H(+) + 2 a reduced c-type cytochrome + elemental sulfur <-> 2 ferricytochrome c + hydrogen sulfide | intracellular | 1.8.2.3 | MetaCyc_GHX1_1012_MONOMER | -
MNXR61976_i | H2O + 2 ferricytochrome c + hydroxylamine <-> 5 H(+) + nitrite + 2 a reduced c-type cytochrome | intracellular | 1.7.2.- | - | -
MNXR63084_i | a reduced c-type cytochrome + an oxidized cytochrome c554 <-> a reduced cytochrome c554 + ferricytochrome c | intracellular | - | - | -
MNXR61999_i | (S)-lactate + 2 ferricytochrome c <-> 2 a reduced c-type cytochrome + pyruvate | intracellular | 1.1.2.3 | MetaCyc_GHX1_2722_MONOMER | -
MNXR61914_i | 2 H2O + 4 ferricytochrome c <-> 4 a reduced c-type cytochrome + dioxygen | intracellular | 1.9.3.1 | MetaCyc_GHX1_1576_MONOMER or MetaCyc_GHX1_1582_MONOMER or MetaCyc_GHX1_1583_MONOMER or MetaCyc_GHX1_1584_MONOMER | -
MNXR55404_i | H(+) + H2O + glycolaldehyde + flavin mononucleotide + HSO(3)(-) <-> 2-hydroxyethane-1-sulfonate + FMNH2 + dioxygen | intracellular | 1.14.14.5 | MetaCyc_GHX1_2263_MONOMER or MetaCyc_GHX1_2264_MONOMER | -
MNXR55407_i | H(+) + butanal + H2O + flavin mononucleotide + HSO(3)(-) <-> FMNH2 + dioxygen + butane-1-sulfonate | intracellular | 1.14.14.5 | - | -
MNXR63996_i | 2 H(+) + NADH(2-) + actinorhodin intermediate + dioxygen + flavin mononucleotide <-> actinorhodin + FMNH2 + NAD(+) | intracellular | - | - | -
MNXR21665_i | H(+) + NADH(2-) + 5-chloro-5-deoxy-D-ribono-γ-lactone <-> 5-chloro-5-deoxy-D-ribose + NAD(+) | intracellular | - | - | -
MNXR21668_i | 5-chloro-5-deoxy-D-ribose + phosphate <-> 5-chloro-5-deoxyribose 1-phosphate + H2O | intracellular | 3.1.3.- | - | -
MNXR21667_i | 5'-chloro-5'-deoxyadenosine + phosphate <-> 5-chloro-5-deoxyribose 1-phosphate + adenine | intracellular | 2.4.2.1 | MetaCyc_GHX1_2964_MONOMER | -
MNXR20082_i | H2O + adenosine <-> adenine + aldehydo-D-ribose | intracellular | 3.2.2.7 | - | -
MNXR6175_i | H2O + uridine <-> uracil + aldehydo-D-ribose | intracellular | 3.2.2.3 | - | -
MNXR20463_i | H2O + inosine <-> aldehydo-D-ribose + hypoxanthine | intracellular | 3.2.2.2 | - | -
MNXR24255_i | beta-D-ribose <-> aldehydo-D-ribose | intracellular | - | - | -
MNXR62118_i | H(+) + ADP + D-ribose 5-phosphate <-> aldehydo-D-ribose + ATP | intracellular | 2.7.1.15 | MetaCyc_GHX1_3205_MONOMER | -
MNXR24171_i | H2O + xanthosine <-> aldehydo-D-ribose + 9H-xanthine | intracellular | 3.2.2.1 | MetaCyc_GHX1_3202_MONOMER | -
MNXR37246_i | H2O + purine ribonucleoside <-> aldehydo-D-ribose + purine nucleobase | intracellular | 3.2.2.1 | MetaCyc_GHX1_3202_MONOMER | -
MNXR24172_i | H2O + guanosine <-> aldehydo-D-ribose + guanine | intracellular | 3.2.2.1 | - | -
MNXR5507_i | H2O + cytidine <-> aldehydo-D-ribose + cytosine | intracellular | 3.2.2.- | - | -
MNXR63854_i | 7-ammoniomethyl-7-deazaguanine + a guanine34 in tRNA <-> a 7-aminomethyl-7-deazaguanosine34 in tRNA + guanine | intracellular | 2.4.2.29 | MetaCyc_GHX1_3502_MONOMER | -
MNXR24120_i | 2 H(+) + an epoxyqueuosine34 in tRNA + adenine + L-methionine zwitterion <-> a 7-aminomethyl-7-deazaguanosine34 in tRNA + S-adenosyl-L-methionine | intracellular | 2.4.99.17 | - | -
MNXR57387_i | H(+) + N2-methylguanine1207 in 16S rRNA + S-adenosyl-L-homocysteine <-> guanine1207 in 16S rRNA + S-adenosyl-L-methionine | intracellular | 2.1.1.172 | MetaCyc_GHX1_730_MONOMER | -
S-adenosyl-L-methionine:(E)-prop-1-ene-1,2,3-tricarboxylate 2'-O-methyltransferase | trans-aconitate(3-) + S-adenosyl-L-methionine <-> S-adenosyl-L-homocysteine + (2E)-3-(methoxycarbonyl)pent-2-enedioate(2-) | intracellular | 2.1.1.144 | MetaCyc_GHX1_2286_MONOMER | -
MNXR49860_i | H(+) + S-adenosyl-L-homocysteine + 5'-deoxyadenosine + L-methionine zwitterion + an unsulfurated sulfur acceptor + 2-methylthio-N-6-isopentyl adenosine-37 tRNA <-> 2 S-adenosyl-L-methionine + N-6-isopentyl adenosine-37 tRNA + S-sulfanyl-[acceptor] | intracellular | 2.8.1.- | MetaCyc_GHX1_726_MONOMER | -
MNXR49040_i | H(+) + biotin + 2 5'-deoxyadenosine + 2 L-methionine zwitterion + an unsulfurated sulfur acceptor <-> dethiobiotin(1-) + 2 S-adenosyl-L-methionine + S-sulfanyl-[acceptor] | intracellular | 2.8.1.6 | MetaCyc_GHX1_557_MONOMER | -
MNXR49618_i | an L-cysteine desulfurase + S-sulfanyl-[acceptor] <-> an [L-cysteine desulfurase]-S-sulfanyl-L-cysteine + a sulfur acceptor | intracellular | - | MetaCyc_GHX1_1378_MONOMER or MetaCyc_GHX1_1379_MONOMER or MetaCyc_GHX1_2983_MONOMER | -
MNXR24160_i | L-cysteine zwitterion + an L-cysteine desulfurase <-> L-alanine zwitterion + an [L-cysteine desulfurase]-S-sulfanyl-L-cysteine | intracellular | 2.8.1.7 | MetaCyc_GHX1_1378_MONOMER or MetaCyc_GHX1_1379_MONOMER or MetaCyc_GHX1_2983_MONOMER | -
MNXR22265_i | AMP + an L-cysteine desulfurase + a thiocarboxy-adenylated-[ThiS-Protein] <-> an [L-cysteine desulfurase]-S-sulfanyl-L-cysteine + a carboxy-adenylated-[ThiS sulfur-carrier protein] | intracellular | - | - | -
MNXR24016_i | a ThiI sulfur-carrier protein + AMP + a thiocarboxy-adenylated-[ThiS-Protein] <-> a [ThiI sulfur-carrier protein]-S-sulfanylcysteine + a carboxy-adenylated-[ThiS sulfur-carrier protein] | intracellular | - | - | -
MNXR49832_i | L-cysteine zwitterion + a [ThiI sulfur-carrier protein]-L-cysteine <-> a [ThiI sulfur-carrier protein]-S-sulfanylcysteine + L-alanine zwitterion | intracellular | 2.8.1.7 | MetaCyc_GHX1_1378_MONOMER or MetaCyc_GHX1_1379_MONOMER or MetaCyc_GHX1_2983_MONOMER | -